Methionine and cysteine metabolism in Clostridium methoxybenzovorans SR3
Subsystem of AGORA 1.03 Clostridium methoxybenzovorans SR3, a genome-scale metabolic model of Clostridium methoxybenzovorans SR3. It holds 20 reactions and 28 genes.

1. Methyltransferase (5MTHCYST)
   5 Methyltetrahydropteroyltri L glutamate + S-Adenosyl-L-homocysteine + H+ <-> S-Adenosyl-L-methionine + Tetrahydropteroyltri L glutamate  (cytosol)
   Genes: g.209093.CDS.1654 or g.209093.CDS.2787

2. Adenosylhomocysteinase (AHC)
   S-Adenosyl-L-homocysteine + H2O <-> Adenosine + L-homocysteine  (cytosol)
   Genes: g.209093.CDS.4480 or (g.209093.CDS.4685 or g.209093.CDS.6764)

3. O-Acetyl-L-homoserine acetate-lyase (AHSERL3)
   O-Acetyl-L-homoserine + Reduced thioredoxin + thiosulfate(2-) <-> acetate + H+ + L-homocysteine + Sulfite + Oxidized thioredoxin  (cytosol)
   Genes: g.209093.CDS.4778 or g.209093.CDS.5774 or g.209093.CDS.568 or g.209093.CDS.5948

4. cysteine synthase (Thiosulfate) (CYSS3r)
   O-Acetyl-L-serine + Reduced thioredoxin + thiosulfate(2-) <-> acetate + L-cysteine + H+ + Sulfite + Oxidized thioredoxin  (cytosol)
   Genes: g.209093.CDS.3685 or g.209093.CDS.2204 or g.209093.CDS.5442 or g.209093.CDS.68

5. O-Acetyl-L-homoserine succinate-lyase (adding cysteine) (METB1), EC 2.5.1.48
   O-Acetyl-L-homoserine + L-cysteine -> acetate + L-cystathionine + H+  (cytosol)
   Genes: g.209093.CDS.506

6. O-succinylhomoserine lyase reversible (SHSL1r)
   L-cysteine + O-Succinyl-L-homoserine <-> L-cystathionine + H+ + Succinate  (cytosol)
   Genes: g.209093.CDS.506

7. O-succinylhomoserine lyase (elimination), reversible (SHSL4r), EC 2.5.1.48, 4.2.99.9, 4.3.1
   H2O + O-Succinyl-L-homoserine <-> 2-Oxobutanoate + H+ + Ammonium + Succinate  (cytosol)
   Genes: g.209093.CDS.506

8. Methionine Synthase (METS), EC 2.1.1.13
   5-Methyltetrahydrofolate + L-homocysteine -> H+ + L-methionine + 5,6,7,8-Tetrahydrofolate  (cytosol)
   Genes: g.209093.CDS.2227 or g.209093.CDS.2064

9. Methionine Adenosyltransferase (METAT), EC 2.5.1.6
   ATP + H2O + L-methionine -> S-Adenosyl-L-methionine + phosphate + Diphosphate  (cytosol)
   Genes: g.209093.CDS.2547

10. 5 methyltetrahydropteroyltriglutamate homocysteine S methyltransferase (MTHPTGHM)
   5 Methyltetrahydropteroyltri L glutamate + L-homocysteine -> L-methionine + Tetrahydropteroyltri L glutamate  (cytosol)
   Genes: g.209093.CDS.1654 or g.209093.CDS.2787

11. S-adenosylhomocysteine nucleosidase reversible (AHCYSNS_r), EC 3.2.2.9
   S-Adenosyl-L-homocysteine + H2O <-> Adenine + S-Ribosyl-L-homocysteine  (cytosol)
   Genes: g.209093.CDS.5666 and g.209093.CDS.5666

12. S-ribosylhomocysteine cleavage enzyme (RHCCE), EC 4.4.1.21
   S-Ribosyl-L-homocysteine -> 4,5-dihydroxy-2,3-pentanedione + L-homocysteine  (cytosol)
   Genes: g.209093.CDS.5175

13. homoserine O-trans-acetylase (HSERTA), EC 2.3.1.31
   Acetyl-CoA + L-homoserine <-> O-Acetyl-L-homoserine + CoA  (cytosol)
   Genes: g.209093.CDS.1330

14. O-acetylhomoserine (thiol)-lyase (AHSERL2), EC 2.5.1.49
   O-Acetyl-L-homoserine + Hydrogen sulfide -> acetate + H+ + L-homocysteine  (cytosol)
   Genes: g.209093.CDS.4778 or g.209093.CDS.5948 or g.209093.CDS.568 or g.209093.CDS.5774

15. homoserine O-succinyltransferase (HSST), EC 2.3.1.46
   L-homoserine + Succinyl-CoA -> CoA + O-Succinyl-L-homoserine  (cytosol)
   Genes: g.209093.CDS.1230

16. O-succinylhomoserine lyase (H2S), irreversible (SHSL2), EC 2.5.1.-, 2.5.1.48
   Hydrogen sulfide + O-Succinyl-L-homoserine -> H+ + L-homocysteine + Succinate  (cytosol)
   Genes: g.209093.CDS.4778 or g.209093.CDS.568 or g.209093.CDS.5774 or g.209093.CDS.5948

17. 3-Mercaptolactate:NAD+ Oxidoreductase (MCLOR)
   3-Mercaptolactate + NAD+ <-> H+ + 3-mercaptopyruvate + NADH  (cytosol)
   Genes: g.209093.CDS.5093 or g.209093.CDS.4552

18. Serine acetyltransferase (EC 2.3.1.30) (SERATi)
   Acetyl-CoA + L-serine -> O-Acetyl-L-serine + CoA  (cytosol)
   Genes: g.209093.CDS.444

19. cysteine synthase (CYSS), EC 2.5.1.47, 2.5.1.65
   O-Acetyl-L-serine + Hydrogen sulfide -> acetate + L-cysteine + H+  (cytosol)
   Genes: g.209093.CDS.5442 or g.209093.CDS.68 or g.209093.CDS.3685 or g.209093.CDS.2204

20. L-Serine Ammonia-Lyase Ec:4.3.1.17 (r0060)
   L-serine -> Ammonium + pyruvate  (cytosol)
   Genes: (g.209093.CDS.3642 or g.209093.CDS.570) and (g.209093.CDS.753 or g.209093.CDS.3800)